Terpenoid backbone biosynthesis in Ligilactobacillus salivarius
Subsystem of Lactobacillus salivarius strain KLW010 (Tjmoutinho/Lactobacillus), a genome-scale metabolic model of Ligilactobacillus salivarius. It holds 8 reactions and 8 genes.
The model file names no subsystems; reactions are grouped by the subsystem or pathway that their identifiers have in BiGG, VMH, KEGG or MetaCyc, so a group may be only a fragment of its pathway.

1. ATP:(R)-mevalonate 5-phosphotransferase (rxn01607_c), EC 2.7.1.36
   ATP + Mevalonic acid <-> ADP + H+ + 5-phosphomevalonate  (cytosol)
   Genes: 1624__SBML_DOTdSBML_DOT__peg_._731 or 1624__SBML_DOTdSBML_DOT__peg_._369

2. ATP:(R)-5-phosphomevalonate phosphotransferase (rxn02322_c), EC 2.7.4.2
   ATP + H+ + 5-phosphomevalonate <-> ADP + 5-diphosphomevalonate  (cytosol)
   Genes: 1624__SBML_DOTdSBML_DOT__peg_._729

3. ATP:(R)-5-diphosphomevalonate carboxy-lyase (adding ATP; isopentenyl-diphosphate-forming) (rxn00829_c), EC 4.1.1.33
   ATP + 5-diphosphomevalonate -> ADP + Phosphate + CO2 + Isopentenyldiphosphate  (cytosol)
   Genes: 1624__SBML_DOTdSBML_DOT__peg_._730

4. Isopentenyl-diphosphate delta3-delta2-isomerase (rxn00830_c), EC 5.3.3.2
   Isopentenyldiphosphate <-> DMAPP  (cytosol)
   Genes: 1624__SBML_DOTdSBML_DOT__peg_._728

5. Dimethylallyl-diphosphate:isopentenyl-diphosphate (rxn01213_c), EC 2.5.1.1
   Isopentenyldiphosphate + DMAPP -> PPi + H+ + Geranyldiphosphate  (cytosol)
   Genes: 1624__SBML_DOTdSBML_DOT__peg_._1157

6. Geranyl-diphosphate:isopentenyl-diphosphate geranyltrans-transferase (rxn01466_c), EC 2.5.1.10
   Isopentenyldiphosphate + Geranyldiphosphate -> PPi + H+ + Farnesyldiphosphate  (cytosol)
   Genes: 1624__SBML_DOTdSBML_DOT__peg_._1157 or 1624__SBML_DOTdSBML_DOT__peg_._1157

7. Undecaprenyl diphosphate synthase (rxn09345_c), EC 2.5.1.31
   8 Isopentenyldiphosphate + Farnesyldiphosphate <-> 8 PPi + 8 H+ + Bactoprenyl diphosphate  (cytosol)
   Genes: 1624__SBML_DOTdSBML_DOT__peg_._1130

8. (R)-Mevalonate:NAD+ oxidoreductase (CoA-acetylating) (rxn01500_c), EC 1.1.1.88
   2 NAD + CoA + Mevalonic acid <-> 2 NADH + 2 H+ + HMG-CoA  (cytosol)
   Genes: 1624__SBML_DOTdSBML_DOT__peg_._1524